1238993.3 (emmamglass/Bacterial_Pathogens_GENRE_Database): Pyruvate metabolism
Organism: Mycoplasmoides pneumoniae M129-B7
4 reactions and 3 genes.
The model file names no subsystems; reactions are grouped by the subsystem or pathway that their identifiers have in BiGG, VMH, KEGG or MetaCyc, so a group may be only a fragment of its pathway.
The model names genes by KEGG entries, such as cbra:A6J81_03355. These are probably homologs, not this organism's own genes.

1. Glyoxalase Ii, EC 3.1.2.6
   (R)-S-Lactoylglutathione + H2O <=> GSH + D-Lactate + H+  (cytosol)
   Genes: haxi:HAALTHF_35130n

2. (R)-Lactate Hydro-Lyase, EC 4.2.1.130
   2-Oxopropanal + H2O => H+ + D-Lactate  (cytosol)
   Genes: cbra:A6J81_03355

3. NTP:pyruvate O2-phosphotransferase, EC 2.7.1.40
   NTP + Pyruvate <=> NDP + Phosphoenolpyruvate + H+  (cytosol)
   Genes: mpn:MPN303

4. Phosphoenolpyruvate Carboxykinase (Pyrophosphate), EC 4.1.1.38
   PPi + Oxaloacetate <=> Phosphate + CO2 + Phosphoenolpyruvate  (cytosol)